Carbon metabolism - Acidipropionibacterium acidipropionici CGMCC 1.2230
KEGG pathway aaci01200
Organism: Acidipropionibacterium acidipropionici CGMCC 1.2230 (Prokaryotes > Bacteria > Actinomycetota > Acidipropionibacterium)
Genes are placed on KEGG's reference pathway by orthology. The organism may not use every step.
Class: Pathway map

Pentose phosphate pathway (Pentose phosphate cycle) (module M00004, complete in this genome):
Step 1: beta-D-Glucose 6-phosphate => D-Glucono-1,5-lactone 6-phosphate. beta-D-Glucose 6-phosphate + NADP+ <=> D-Glucono-1,5-lactone 6-phosphate + NADPH + H+ (R02736, EC 1.1.1.363, 1.1.1.49). Catalysed by glucose-6-phosphate 1-dehydrogenase: ASQ49_10575. Alternatively: beta-D-Glucose 6-phosphate + NAD+ <=> D-Glucono-1,5-lactone 6-phosphate + NADH + H+ (R10907, EC 1.1.1.363). Catalysed by glucose-6-phosphate 1-dehydrogenase: ASQ49_10575.
Step 2: D-Glucono-1,5-lactone 6-phosphate => 6-Phospho-D-gluconate. D-Glucono-1,5-lactone 6-phosphate + H2O <=> 6-Phospho-D-gluconate (R02035, EC 3.1.1.31). Catalysed by 6-phosphogluconolactonase: ASQ49_10565.
Step 3: 6-Phospho-D-gluconate => D-Ribulose 5-phosphate. 6-Phospho-D-gluconate + NADP+ <=> D-Ribulose 5-phosphate + CO2 + NADPH + H+ (R01528, EC 1.1.1.44). Catalysed by 6-phosphogluconate dehydrogenase: ASQ49_10435, ASQ49_14885. Alternatively: 6-Phospho-D-gluconate + NAD+ <=> D-Ribulose 5-phosphate + CO2 + NADH + H+ (R10221, EC 1.1.1.343). Catalysed by 6-phosphogluconate dehydrogenase: ASQ49_10435, ASQ49_14885.
Step 4: D-Ribulose 5-phosphate <=> D-Xylulose 5-phosphate (R01529, EC 5.1.3.1). Catalysed by ribulose-phosphate 3-epimerase: ASQ49_12780.
Step 5: From the product of step 3: D-Ribulose 5-phosphate <=> D-Ribose 5-phosphate. D-Ribose 5-phosphate <=> D-Ribulose 5-phosphate (R01056, EC 5.3.1.6). Catalysed by ribose 5-phosphate isomerase B: ASQ49_10470, ASQ49_15475.
Step 6: D-Ribose 5-phosphate + D-Xylulose 5-phosphate <=> Sedoheptulose 7-phosphate + D-Glyceraldehyde 3-phosphate. Sedoheptulose 7-phosphate + D-Glyceraldehyde 3-phosphate <=> D-Ribose 5-phosphate + D-Xylulose 5-phosphate (R01641, EC 2.2.1.1). Catalysed by transketolase: ASQ49_02905, ASQ49_15445.
Step 7: Sedoheptulose 7-phosphate + D-Glyceraldehyde 3-phosphate <=> D-Erythrose 4-phosphate + D-Fructose 6-phosphate (R08575, EC 2.2.1.2). Catalysed by transaldolase: ASQ49_00250, ASQ49_05255.
Step 8: D-Erythrose 4-phosphate + D-Xylulose 5-phosphate <=> D-Fructose 6-phosphate + D-Glyceraldehyde 3-phosphate. D-Fructose 6-phosphate + D-Glyceraldehyde 3-phosphate <=> D-Erythrose 4-phosphate + D-Xylulose 5-phosphate (R01067, EC 2.2.1.1). Catalysed by transketolase: ASQ49_02905, ASQ49_15445.
Step 9: D-Fructose 6-phosphate <=> alpha-D-Glucose 6-phosphate. alpha-D-Glucose 6-phosphate <=> D-Fructose 6-phosphate (R13199, EC 5.3.1.9). Catalysed by glucose-6-phosphate isomerase: ASQ49_01555.
Step 10: alpha-D-Glucose 6-phosphate <=> beta-D-Glucose 6-phosphate (R02739, EC 5.3.1.9). Catalysed by glucose-6-phosphate isomerase: ASQ49_01555.

Glycolysis (Embden-Meyerhof pathway), glucose => pyruvate (module M00001, complete in this genome):
Step 1: alpha-D-Glucose => alpha-D-Glucose 6-phosphate. ATP + alpha-D-Glucose <=> ADP + alpha-D-Glucose 6-phosphate (R01786, EC 2.7.1.2). Catalysed by glucokinase: ASQ49_14985. Alternatively: Polyphosphate + alpha-D-Glucose <=> Polyphosphate + alpha-D-Glucose 6-phosphate (R02189, EC 2.7.1.63). Catalysed by polyphosphate glucokinase: ASQ49_01525.
Step 2: alpha-D-Glucose 6-phosphate <=> D-Fructose 6-phosphate. Reaction R13199 (ASQ49_01555), as in step 9 of module M00004.
Step 3: D-Fructose 6-phosphate => D-Fructose 1,6-bisphosphate. ATP + D-Fructose 6-phosphate <=> ADP + D-Fructose 1,6-bisphosphate (R00756, EC 2.7.1.11). Catalysed by 6-phosphofructokinase 1: ASQ49_05635; 6-phosphofructokinase 2: ASQ49_02450; ATP-dependent phosphofructokinase / diphosphate-dependent phosphofructokinase: ASQ49_03930.
Step 4: D-Fructose 1,6-bisphosphate <=> Glycerone phosphate + D-Glyceraldehyde 3-phosphate (R01068, EC 4.1.2.13). Catalysed by fructose-bisphosphate aldolase, class I: ASQ49_01150; fructose-bisphosphate aldolase, class II: ASQ49_00830; fructose-bisphosphate aldolase, class I: ASQ49_06360.
Step 5: Glycerone phosphate <=> D-Glyceraldehyde 3-phosphate. D-Glyceraldehyde 3-phosphate <=> Glycerone phosphate (R01015, EC 5.3.1.1). Catalysed by triosephosphate isomerase (TIM): ASQ49_00730, ASQ49_14590.
Step 6: D-Glyceraldehyde 3-phosphate <=> 3-Phospho-D-glyceroyl phosphate. D-Glyceraldehyde 3-phosphate + Orthophosphate + NAD+ <=> 3-Phospho-D-glyceroyl phosphate + NADH + H+ (R01061, EC 1.2.1.12). Catalysed by glyceraldehyde 3-phosphate dehydrogenase (phosphorylating): ASQ49_14600, ASQ49_16350.
Step 7: 3-Phospho-D-glyceroyl phosphate <=> 3-Phospho-D-glycerate. ATP + 3-Phospho-D-glycerate <=> ADP + 3-Phospho-D-glyceroyl phosphate (R01512, EC 2.7.2.3). Catalysed by phosphoglycerate kinase: pgk (ASQ49_14595).
Step 8: 3-Phospho-D-glycerate <=> 2-Phospho-D-glycerate. 2-Phospho-D-glycerate <=> 3-Phospho-D-glycerate (R01518, EC 5.4.2.11). Catalysed by 2,3-bisphosphoglycerate-dependent phosphoglycerate mutase: gpmA (ASQ49_00790), ASQ49_14625; 2,3-bisphosphoglycerate-dependent phosphoglycerate mutase: ASQ49_00515.
Step 9: 2-Phospho-D-glycerate <=> Phosphoenolpyruvate. 2-Phospho-D-glycerate <=> Phosphoenolpyruvate + H2O (R00658, EC 4.2.1.11). Catalysed by enolase 1/2/3: eno (ASQ49_16215).
Step 10: Phosphoenolpyruvate => Pyruvate. ATP + Pyruvate <=> ADP + Phosphoenolpyruvate (R00200, EC 2.7.1.40). Catalysed by pyruvate kinase: ASQ49_14715.

Citrate cycle (TCA cycle, Krebs cycle) (module M00009, complete in this genome):
Step 1: Acetyl-CoA + Oxaloacetate <=> Citrate. Citrate + CoA <=> Acetyl-CoA + H2O + Oxaloacetate (R00351, EC 2.3.3.1). Catalysed by citrate synthase: ASQ49_05575, gltA (ASQ49_11380).
Step 2: Citrate => Isocitrate. Citrate <=> cis-Aconitate + H2O (R01325, EC 4.2.1.3). Catalysed by aconitate hydratase A / 2-methylisocitrate dehydratase: acnA (ASQ49_13365). Then: Isocitrate <=> cis-Aconitate + H2O (R01900, EC 4.2.1.3). Catalysed by aconitate hydratase A / 2-methylisocitrate dehydratase: acnA. Alternatively: Citrate <=> Isocitrate (R01324, EC 4.2.1.3). Catalysed by aconitate hydratase A / 2-methylisocitrate dehydratase: acnA.
Step 3: Isocitrate => 2-Oxoglutarate. Isocitrate + NADP+ <=> Oxalosuccinate + NADPH + H+ (R01899, EC 1.1.1.42). Catalysed by isocitrate dehydrogenase: ASQ49_09740. Then: Oxalosuccinate <=> 2-Oxoglutarate + CO2 (R00268, EC 1.1.1.42). Catalysed by isocitrate dehydrogenase: ASQ49_09740. Alternatively: Isocitrate + NADP+ <=> 2-Oxoglutarate + CO2 + NADPH + H+ (R00267, EC 1.1.1.42). Catalysed by isocitrate dehydrogenase: ASQ49_09740.
Step 4: 2-Oxoglutarate + Enzyme N6-(lipoyl)lysine => [Dihydrolipoyllysine-residue succinyltransferase] S-succinyldihydrolipoyllysine. 2-Oxoglutarate + Thiamin diphosphate <=> 3-Carboxy-1-hydroxypropyl-ThPP + CO2 (R00621, EC 1.2.4.2). Catalysed by multifunctional 2-oxoglutarate metabolism enzyme: kgd (ASQ49_12020). Then: 3-Carboxy-1-hydroxypropyl-ThPP + Enzyme N6-(lipoyl)lysine <=> [Dihydrolipoyllysine-residue succinyltransferase] S-succinyldihydrolipoyllysine + Thiamin diphosphate (R03316, EC 1.2.4.2). Catalysed by multifunctional 2-oxoglutarate metabolism enzyme: kgd. Alternatively: 2-Oxoglutarate + Enzyme N6-(lipoyl)lysine <=> [Dihydrolipoyllysine-residue succinyltransferase] S-succinyldihydrolipoyllysine + CO2 (R01700, EC 1.2.4.2). Catalysed by multifunctional 2-oxoglutarate metabolism enzyme: kgd.
Step 5: [Dihydrolipoyllysine-residue succinyltransferase] S-succinyldihydrolipoyllysine => Succinyl-CoA + Enzyme N6-(dihydrolipoyl)lysine. Succinyl-CoA + Enzyme N6-(dihydrolipoyl)lysine <=> CoA + [Dihydrolipoyllysine-residue succinyltransferase] S-succinyldihydrolipoyllysine (R02570, EC 2.3.1.61). Catalysed by multifunctional 2-oxoglutarate metabolism enzyme: kgd.
Step 6: Enzyme N6-(dihydrolipoyl)lysine => Enzyme N6-(lipoyl)lysine. Enzyme N6-(dihydrolipoyl)lysine + NAD+ <=> Enzyme N6-(lipoyl)lysine + NADH + H+ (R07618, EC 1.8.1.4). Catalysed by dihydrolipoyl dehydrogenase: ASQ49_13100.
- Alternative to steps 4-5: 2-Oxoglutarate <=> Succinyl-CoA. 2 Reduced ferredoxin + Succinyl-CoA + CO2 + 2 H+ <=> 2 Oxidized ferredoxin + 2-Oxoglutarate + CoA (R01197, EC 1.2.7.11, 1.2.7.3). Catalysed by 2-oxoglutarate/2-oxoacid ferredoxin oxidoreductase subunit alpha: ASQ49_08960; 2-oxoglutarate/2-oxoacid ferredoxin oxidoreductase subunit beta: ASQ49_08955.
Step 7: Succinyl-CoA <=> Succinate. ATP + Succinate + CoA <=> ADP + Orthophosphate + Succinyl-CoA (R00405, EC 6.2.1.5). Catalysed by succinyl-CoA synthetase alpha subunit: ASQ49_09665; succinyl-CoA synthetase beta subunit: ASQ49_09660. Alternatively: Succinyl-CoA + Acetate <=> Acetyl-CoA + Succinate (R10343, EC 2.8.3.18). Catalysed by succinyl-CoA:acetate CoA-transferase: ASQ49_01305.
Step 8: Succinate <=> Fumarate. Quinone + Succinate <=> Hydroquinone + Fumarate (R02164, EC 1.3.5.1). Catalysed by succinate dehydrogenase flavoprotein subunit: sdhA (ASQ49_11225), sdhA (ASQ49_13910); succinate dehydrogenase iron-sulfur subunit: ASQ49_11230, ASQ49_13905; succinate dehydrogenase cytochrome b subunit: ASQ49_11220, ASQ49_13915.
Step 9: Fumarate <=> (S)-Malate. (S)-Malate <=> Fumarate + H2O (R01082, EC 4.2.1.2). Catalysed by fumarate hydratase, class II: fumC (ASQ49_05505).
Step 10: (S)-Malate <=> Oxaloacetate. (S)-Malate + NAD+ <=> Oxaloacetate + NADH + H+ (R00342, EC 1.1.1.37). Catalysed by malate dehydrogenase: ASQ49_09730.

Glycine cleavage system (module M00621, complete in this genome):
Step 1: Glycine + Lipoylprotein <=> [Protein]-S8-aminomethyldihydrolipoyllysine + CO2 (R03425, EC 1.4.4.2). Catalysed by glycine cleavage system P protein (glycine dehydrogenase): ASQ49_14850.
Step 2: [Protein]-S8-aminomethyldihydrolipoyllysine + Tetrahydrofolate <=> Dihydrolipoylprotein + 5,10-Methylenetetrahydrofolate + Ammonia (R04125, EC 2.1.2.10). Catalysed by glycine cleavage system T protein (aminomethyltransferase): ASQ49_14840.
Step 3: Dihydrolipoylprotein => Lipoylprotein. Dihydrolipoylprotein + NAD+ <=> Lipoylprotein + NADH + H+ (R03815, EC 1.8.1.4). Catalysed by dihydrolipoyl dehydrogenase: ASQ49_13100.
Step 4: From the substrate of step 2: Glycine + Tetrahydrofolate => Ammonia + 5,10-Methylenetetrahydrofolate. Glycine + Tetrahydrofolate + NAD+ <=> 5,10-Methylenetetrahydrofolate + Ammonia + CO2 + NADH + H+ (R01221, EC 1.4.1.27). Catalysed by glycine cleavage system P protein (glycine dehydrogenase): ASQ49_14850; dihydrolipoyl dehydrogenase: ASQ49_13100; glycine cleavage system T protein (aminomethyltransferase): ASQ49_14840; glycine cleavage system H protein: ASQ49_13230, ASQ49_14845.

Serine biosynthesis, glycerate-3P => serine (module M00020, complete in this genome):
Step 1: 3-Phospho-D-glycerate => 3-Phosphonooxypyruvate. 3-Phospho-D-glycerate + NAD+ <=> 3-Phosphonooxypyruvate + NADH + H+ (R01513, EC 1.1.1.95). Catalysed by D-3-phosphoglycerate dehydrogenase / 2-oxoglutarate reductase: ASQ49_06375, ASQ49_11965.
Step 2: 3-Phosphonooxypyruvate => O-Phospho-L-serine. O-Phospho-L-serine + 2-Oxoglutarate <=> 3-Phosphonooxypyruvate + L-Glutamate (R04173, EC 2.6.1.52). Catalysed by phosphoserine aminotransferase: ASQ49_00275.
Step 3: O-Phospho-L-serine => L-Serine. O-Phospho-L-serine + H2O <=> L-Serine + Orthophosphate (R00582, EC 3.1.3.3). Catalysed by phosphoserine phosphatase: ASQ49_01295.

Pyruvate oxidation, pyruvate => acetyl-CoA (module M00307, complete in this genome):
Step 1: Pyruvate + Thiamin diphosphate => 2-(alpha-Hydroxyethyl)thiamine diphosphate. Pyruvate + Thiamin diphosphate <=> 2-(alpha-Hydroxyethyl)thiamine diphosphate + CO2 (R00014, EC 1.2.4.1). Catalysed by pyruvate dehydrogenase E1 component: ASQ49_13690.
Step 2: 2-(alpha-Hydroxyethyl)thiamine diphosphate + Enzyme N6-(lipoyl)lysine <=> [Dihydrolipoyllysine-residue acetyltransferase] S-acetyldihydrolipoyllysine + Thiamin diphosphate (R03270, EC 1.2.4.1). Catalysed by pyruvate dehydrogenase E1 component: ASQ49_13690.
Step 3: [Dihydrolipoyllysine-residue acetyltransferase] S-acetyldihydrolipoyllysine => Acetyl-CoA + Enzyme N6-(dihydrolipoyl)lysine. Acetyl-CoA + Enzyme N6-(dihydrolipoyl)lysine <=> CoA + [Dihydrolipoyllysine-residue acetyltransferase] S-acetyldihydrolipoyllysine (R02569, EC 2.3.1.12). Catalysed by pyruvate dehydrogenase E2 component (dihydrolipoyllysine-residue acetyltransferase): ASQ49_15120.
- Alternative to steps 1-3: Pyruvate => Acetyl-CoA. Pyruvate + CoA + NAD+ <=> Acetyl-CoA + CO2 + NADH + H+ (R00209, EC 1.2.1.104). Catalysed by pyruvate dehydrogenase E1 component: ASQ49_13690; dihydrolipoyl dehydrogenase: ASQ49_13100; pyruvate dehydrogenase E2 component (dihydrolipoyllysine-residue acetyltransferase): ASQ49_15120. Alternatively: 2 Reduced ferredoxin + Acetyl-CoA + CO2 + 2 H+ <=> 2 Oxidized ferredoxin + Pyruvate + CoA (R01196, EC 1.2.7.1, 1.2.7.11). Catalysed by 2-oxoglutarate/2-oxoacid ferredoxin oxidoreductase subunit alpha: ASQ49_08960; 2-oxoglutarate/2-oxoacid ferredoxin oxidoreductase subunit beta: ASQ49_08955; pyruvate-ferredoxin/flavodoxin oxidoreductase: ASQ49_02235. Alternatively: Pyruvate + CoA + Oxidized flavodoxin <=> Acetyl-CoA + CO2 + Reduced flavodoxin (R10866, EC 1.2.8.1). Catalysed by pyruvate-ferredoxin/flavodoxin oxidoreductase: ASQ49_02235.
Step 4: Enzyme N6-(dihydrolipoyl)lysine => Enzyme N6-(lipoyl)lysine. Reaction R07618 (ASQ49_13100), as in step 6 of module M00009.

Cysteine biosynthesis, serine => cysteine (module M00021, complete in this genome):
Step 1: L-Serine => O-Acetyl-L-serine. L-Serine + Acetyl-CoA <=> O-Acetyl-L-serine + CoA (R00586, EC 2.3.1.30). Catalysed by serine O-acetyltransferase: ASQ49_09580, ASQ49_12175.
Step 2: O-Acetyl-L-serine + Hydrogen sulfide => L-Cysteine. O-Acetyl-L-serine + Hydrogen sulfide <=> L-Cysteine + Acetate (R00897, EC 2.5.1.47). Catalysed by cysteine synthase: ASQ49_13835.

Reductive citrate cycle (Arnon-Buchanan cycle) (module M00173, partly present):
Step 1: Acetyl-CoA <=> Pyruvate. Reaction R01196 (ASQ49_08960, ASQ49_08955, ASQ49_02235), as in the alternative to steps 1-3 of module M00307. Alternatively: Reaction R10866 (ASQ49_02235), as in the alternative to steps 1-3 of module M00307.
Step 2: Pyruvate => Phosphoenolpyruvate. ATP + Pyruvate + Orthophosphate <=> AMP + Phosphoenolpyruvate + Diphosphate (R00206, EC 2.7.9.1). Catalysed by pyruvate, orthophosphate dikinase: ASQ49_01280.
Step 3: Phosphoenolpyruvate => Oxaloacetate. Reaction R00345. No gene is listed for this step.
- Alternative to steps 2-3: Pyruvate => Oxaloacetate. ATP + Pyruvate + HCO3- <=> ADP + Orthophosphate + Oxaloacetate (R00344, EC 6.4.1.1). Catalysed by pyruvate carboxylase: ASQ49_04845.
Step 4: Oxaloacetate <=> (S)-Malate. Reaction R00342 (ASQ49_09730), as in step 10 of module M00009.
Step 5: (S)-Malate <=> Fumarate. Reaction R01082 (fumC), as in step 9 of module M00009.
Step 6: Fumarate <=> Succinate. Reaction R02164 (sdhA, ASQ49_11230, ASQ49_13905, ASQ49_11220, ASQ49_13915), as in step 8 of module M00009.
Step 7: Succinate <=> Succinyl-CoA. Reaction R00405 (ASQ49_09665, ASQ49_09660), as in step 7 of module M00009.
Step 8: Succinyl-CoA <=> 2-Oxoglutarate. Reaction R01197 (ASQ49_08960, ASQ49_08955), as in the alternative to steps 4-5 of module M00009.
Step 9: 2-Oxoglutarate <=> Isocitrate. Reaction R00267 (ASQ49_09740), as in step 3 of module M00009.
Step 10: Isocitrate => cis-Aconitate. Reaction R01900 (acnA), as in step 2 of module M00009.
Step 11: cis-Aconitate => Citrate. Reaction R01325 (acnA), as in step 2 of module M00009.
Step 12: Citrate => (3S)-Citryl-CoA. Reaction R01322. No gene is listed for this step.
Step 13: (3S)-Citryl-CoA => Oxaloacetate + Acetyl-CoA. Reaction R00354. No gene is listed for this step.

Propanoyl-CoA metabolism, propanoyl-CoA => succinyl-CoA (module M00741, partly present):
Step 1: Propanoyl-CoA => (S)-Methylmalonyl-CoA. ATP + Propanoyl-CoA + HCO3- <=> ADP + Orthophosphate + (S)-Methylmalonyl-CoA (R01859, EC 6.4.1.3). Catalysed by acetyl-CoA/propionyl-CoA/long-chain acyl-CoA carboxylase, biotin carboxylase, biotin carboxyl carrier protein: ASQ49_09865; propionyl-CoA/long-chain acyl-CoA carboxylase carboxyl transferase subunit: ASQ49_09910.
Step 2: (S)-Methylmalonyl-CoA => (R)-Methylmalonyl-CoA. (R)-Methylmalonyl-CoA <=> (S)-Methylmalonyl-CoA (R02765, EC 5.1.99.1). Catalysed by methylmalonyl-CoA/ethylmalonyl-CoA epimerase: ASQ49_12265.
Step 3: (R)-Methylmalonyl-CoA <=> Succinyl-CoA (R00833, EC 5.4.99.2). Catalysed by methylmalonyl-CoA mutase: ASQ49_15585, ASQ49_15590.

Further reactions:
- Acetyl-CoA => Malonyl-CoA. ATP + Acetyl-CoA + HCO3- <=> ADP + Orthophosphate + Malonyl-CoA (R00742, EC 6.4.1.2). Catalysed by acetyl-CoA/propionyl-CoA/long-chain acyl-CoA carboxylase, biotin carboxylase, biotin carboxyl carrier protein: ASQ49_09865.
- 3-Methylfumaryl-CoA => (3S)-Citramalyl-CoA. 3-Methylfumaryl-CoA + H2O <=> (3S)-Citramalyl-CoA (R09282, EC 4.2.1.153). Catalysed by 3-methylfumaryl-CoA hydratase: ASQ49_06830.
- (2S)-Ethylmalonyl-CoA <=> (2R)-Ethylmalonyl-CoA (R09979, EC 5.1.99.1). Catalysed by methylmalonyl-CoA/ethylmalonyl-CoA epimerase: ASQ49_12265.
- D-Erythrose 4-phosphate + Glycerone phosphate => Sedoheptulose 1,7-bisphosphate. Sedoheptulose 1,7-bisphosphate <=> Glycerone phosphate + D-Erythrose 4-phosphate (R01829, EC 4.1.2.13). Catalysed by fructose-bisphosphate aldolase, class I: ASQ49_01150; fructose-bisphosphate aldolase, class II: ASQ49_00830; fructose-bisphosphate aldolase, class I: ASQ49_06360.
- Glycine => L-Serine. 5,10-Methylenetetrahydrofolate + Glycine + H2O <=> Tetrahydrofolate + L-Serine (R00945, EC 2.1.2.1). Catalysed by glycine hydroxymethyltransferase: ASQ49_00700.
- (S)-Malate <=> Pyruvate. (S)-Malate + NAD+ <=> Pyruvate + CO2 + NADH + H+ (R00214, EC 1.1.1.38). Catalysed by malate dehydrogenase (oxaloacetate-decarboxylating): ASQ49_04015, ASQ49_04855.
- Formate + Tetrahydrofolate => 10-Formyltetrahydrofolate. Tetrahydrofolate + Formate + ATP <=> ADP + Orthophosphate + 10-Formyltetrahydrofolate (R00943, EC 6.3.4.3). Catalysed by formate--tetrahydrofolate ligase: ASQ49_04380.
- 10-Formyltetrahydrofolate => 5,10-Methenyltetrahydrofolate. 5,10-Methenyltetrahydrofolate + H2O <=> 10-Formyltetrahydrofolate + H+ (R01655, EC 3.5.4.9). Catalysed by methylenetetrahydrofolate dehydrogenase (NADP+) / methenyltetrahydrofolate cyclohydrolase: ASQ49_09715.
- 5,10-Methenyltetrahydrofolate => 5,10-Methylenetetrahydrofolate. 5,10-Methylenetetrahydrofolate + NADP+ <=> 5,10-Methenyltetrahydrofolate + NADPH (R01220, EC 1.5.1.5). Catalysed by methylenetetrahydrofolate dehydrogenase (NADP+) / methenyltetrahydrofolate cyclohydrolase: ASQ49_09715.
- 5,10-Methylenetetrahydrofolate => 5-Methyltetrahydrofolate. 5-Methyltetrahydrofolate + NAD+ <=> 5,10-Methylenetetrahydrofolate + NADH + H+ (R07168, EC 1.5.1.54). Catalysed by methylenetetrahydrofolate reductase (NADH): ASQ49_14925.
- 3-Oxopropanoate => Acetyl-CoA. 3-Oxopropanoate + CoA + NAD+ <=> Acetyl-CoA + CO2 + NADH + H+ (R00705, EC 1.2.1.18, 1.2.1.27). Catalysed by malonate-semialdehyde dehydrogenase (acetylating) / methylmalonate-semialdehyde dehydrogenase: ASQ49_04420, ASQ49_05165.
- 3-Oxopropanoate => Acetyl-CoA. 3-Oxopropanoate + CoA + NADP+ <=> Acetyl-CoA + CO2 + NADPH + H+ (R00706, EC 1.2.1.18). Catalysed by malonate-semialdehyde dehydrogenase (acetylating) / methylmalonate-semialdehyde dehydrogenase: ASQ49_04420, ASQ49_05165.
- D-Ribose 5-phosphate <=> 5-Phospho-alpha-D-ribose 1-diphosphate. ATP + D-Ribose 5-phosphate <=> AMP + 5-Phospho-alpha-D-ribose 1-diphosphate (R01049, EC 2.7.6.1). Catalysed by ribose-phosphate pyrophosphokinase: ASQ49_16245.
- (Z)-But-2-ene-1,2,3-tricarboxylate <=> (2S,3R)-3-Hydroxybutane-1,2,3-tricarboxylate. (2S,3R)-3-Hydroxybutane-1,2,3-tricarboxylate <=> (Z)-But-2-ene-1,2,3-tricarboxylate + H2O (R04425, EC 4.2.1.99). Catalysed by aconitate hydratase A / 2-methylisocitrate dehydratase: acnA.
- 2-Oxoglutarate => Succinyl-CoA. 2-Oxoglutarate + CoA + NAD+ <=> Succinyl-CoA + CO2 + NADH + H+ (R08549, EC 1.2.1.105). Catalysed by dihydrolipoyl dehydrogenase: ASQ49_13100; multifunctional 2-oxoglutarate metabolism enzyme: kgd.
- alpha-D-Glucose 6-phosphate <=> beta-D-Fructose 6-phosphate (R02740, EC 5.3.1.9). Catalysed by glucose-6-phosphate isomerase: ASQ49_01555.
- L-Serine => Ammonia + Pyruvate. L-Serine <=> Pyruvate + Ammonia (R00220, EC 4.3.1.17, 4.3.1.19). Catalysed by L-serine dehydratase: ASQ49_00585; threonine dehydratase: ASQ49_08150.
- Ammonia => Carbamoyl phosphate. ATP + Ammonia + HCO3- <=> ADP + Carbamoyl phosphate + H2O (R00150, EC 2.7.2.2). Catalysed by carbamate kinase: ASQ49_02080.
- D-Gluconic acid => 6-Phospho-D-gluconate. ATP + D-Gluconic acid <=> ADP + 6-Phospho-D-gluconate (R01737, EC 2.7.1.12). Catalysed by gluconokinase: ASQ49_14875.

Modules complete in this genome:
- Serine biosynthesis, glycerate-3P => serine (M00020)
- Cysteine biosynthesis, serine => cysteine (M00021)
- Citrate cycle, first carbon oxidation, oxaloacetate => 2-oxoglutarate (M00010)
- Citrate cycle, second carbon oxidation, 2-oxoglutarate => oxaloacetate (M00011)
- Glycolysis, core module involving three-carbon compounds (M00002)
- Pentose phosphate pathway (Pentose phosphate cycle) (M00004)
- PRPP biosynthesis, ribose-5P => PRPP (M00005)
- Pentose phosphate pathway, oxidative phase, glucose-6P => ribulose-5P (M00006)
- Glycolysis (Embden-Meyerhof pathway), glucose => pyruvate (M00001)
- Pentose phosphate pathway, non-oxidative phase, fructose-6P => ribose-5P (M00007)
- Citrate cycle (TCA cycle, Krebs cycle) (M00009)
- Glycine cleavage system (M00621)
- Pyruvate oxidation, pyruvate => acetyl-CoA (M00307)
